Biosynthesis of amino acids - Thermoplasma volcanium
KEGG pathway tvo01230
Organism: Thermoplasma volcanium (Prokaryotes > Archaea > Thermoplasmatota > Thermoplasma)
Derived from the reference map by orthology, which does not show that the pathway is active here.
Class: Pathway map

This map presents a modular architecture of the biosynthesis pathways of twenty amino acids, which may be viewed as consisting of the core part and its extensions. The core part is the KEGG module for conversion of three-carbon compounds from glyceraldehyde-3P to pyruvate, together with the pathways around serine and glycine. This KEGG module is the most conserved one in the KEGG MODULE database and is found in almost all the completely sequenced genomes. The extensions are the pathways containing the reaction modules RM001, RM033, RM032, and RM002 for biosynthesis of branched-chain amino acids (left) and basic amino acids (bottom), and the pathways for biosynthesis of histidine and aromatic amino acids (top right). It is interesting to note that the so-called essential amino acids that cannot be synthesized in human and other organisms generally appear in these extensions. Furthermore, the bottom extension of basic amino acids appears to be most divergent containing multiple pathways for lysine biosynthesis and multiple gene sets for arginine biosynthesis.

Glycolysis, core module involving three-carbon compounds (module M00002, complete in this genome)
1. Glycerone phosphate <=> D-Glyceraldehyde 3-phosphate. D-Glyceraldehyde 3-phosphate <=> Glycerone phosphate (R01015, EC 5.3.1.1). Catalysed by triosephosphate isomerase (TIM): TVG1351870.
2. D-Glyceraldehyde 3-phosphate <=> 3-Phospho-D-glyceroyl phosphate. D-Glyceraldehyde 3-phosphate + Orthophosphate + NAD+ <=> 3-Phospho-D-glyceroyl phosphate + NADH + H+ (R01061, EC 1.2.1.59). Catalysed by glyceraldehyde-3-phosphate dehydrogenase (NAD(P)+) (phosphorylating): TVG0444310. Alternatively: D-Glyceraldehyde 3-phosphate + Orthophosphate + NADP+ <=> 3-Phospho-D-glyceroyl phosphate + NADPH + H+ (R01063, EC 1.2.1.59). Catalysed by glyceraldehyde-3-phosphate dehydrogenase (NAD(P)+) (phosphorylating): TVG0444310.
3. 3-Phospho-D-glyceroyl phosphate <=> 3-Phospho-D-glycerate. ATP + 3-Phospho-D-glycerate <=> ADP + 3-Phospho-D-glyceroyl phosphate (R01512, EC 2.7.2.3). Catalysed by phosphoglycerate kinase: TVG0521991.
4. 3-Phospho-D-glycerate <=> 2-Phospho-D-glycerate. 2-Phospho-D-glycerate <=> 3-Phospho-D-glycerate (R01518, EC 5.4.2.11, 5.4.2.12). Catalysed by 2,3-bisphosphoglycerate-dependent phosphoglycerate mutase: TVG0270675, TVG0744794, TVG0869690; 2,3-bisphosphoglycerate-independent phosphoglycerate mutase: TVG1213330.
5. 2-Phospho-D-glycerate <=> Phosphoenolpyruvate. 2-Phospho-D-glycerate <=> Phosphoenolpyruvate + H2O (R00658, EC 4.2.1.11). Catalysed by enolase 1/2/3: TVG1033459.
6. Phosphoenolpyruvate => Pyruvate. ATP + Pyruvate <=> ADP + Phosphoenolpyruvate (R00200, EC 2.7.1.40). Catalysed by pyruvate kinase: TVG1076108.

Tryptophan biosynthesis, chorismate => tryptophan (module M00023, complete in this genome)
1. Chorismate => Anthranilate. Chorismate + Ammonia <=> Anthranilate + Pyruvate + H2O (R00985, EC 4.1.3.27). Catalysed by anthranilate synthase component I: TVG1079200; anthranilate synthase component II: TVG1078652. Alternatively: Chorismate + L-Glutamine <=> Anthranilate + Pyruvate + L-Glutamate (R00986, EC 4.1.3.27). Catalysed by anthranilate synthase component I: TVG1079200; anthranilate synthase component II: TVG1078652.
2. Anthranilate => N-(5-Phospho-D-ribosyl)anthranilate. N-(5-Phospho-D-ribosyl)anthranilate + Diphosphate <=> Anthranilate + 5-Phospho-alpha-D-ribose 1-diphosphate (R01073, EC 2.4.2.18). Catalysed by anthranilate phosphoribosyltransferase: TVG1080804.
3. N-(5-Phospho-D-ribosyl)anthranilate <=> 1-(2-Carboxyphenylamino)-1-deoxy-D-ribulose 5-phosphate (R03509, EC 5.3.1.24). Catalysed by phosphoribosylanthranilate isomerase: TVG1080245.
4. 1-(2-Carboxyphenylamino)-1-deoxy-D-ribulose 5-phosphate => Indoleglycerol phosphate. 1-(2-Carboxyphenylamino)-1-deoxy-D-ribulose 5-phosphate <=> Indoleglycerol phosphate + CO2 + H2O (R03508, EC 4.1.1.48). Catalysed by indole-3-glycerol phosphate synthase: TVG1077942.
5. Indoleglycerol phosphate => L-Tryptophan. L-Serine + Indoleglycerol phosphate <=> L-Tryptophan + D-Glyceraldehyde 3-phosphate + H2O (R02722, EC 4.2.1.20). Catalysed by tryptophan synthase alpha chain: TVG1081798; tryptophan synthase beta chain: TVG0983765.

Pentose phosphate pathway, non-oxidative phase, fructose-6P => ribose-5P (module M00007, complete in this genome)
1. D-Fructose 6-phosphate + D-Glyceraldehyde 3-phosphate <=> D-Erythrose 4-phosphate + D-Xylulose 5-phosphate (R01067, EC 2.2.1.1). Catalysed by transketolase: TVG0661085, TVG0662032.
2. D-Erythrose 4-phosphate + D-Fructose 6-phosphate <=> Sedoheptulose 7-phosphate + D-Glyceraldehyde 3-phosphate. Sedoheptulose 7-phosphate + D-Glyceraldehyde 3-phosphate <=> D-Erythrose 4-phosphate + D-Fructose 6-phosphate (R08575, EC 2.2.1.2). Catalysed by transaldolase: TVG0660430.
3. Sedoheptulose 7-phosphate + D-Glyceraldehyde 3-phosphate <=> D-Ribose 5-phosphate + D-Xylulose 5-phosphate (R01641, EC 2.2.1.1). Catalysed by transketolase: TVG0661085, TVG0662032.
4. D-Xylulose 5-phosphate <=> D-Ribulose 5-phosphate. D-Ribulose 5-phosphate <=> D-Xylulose 5-phosphate (R01529, EC 5.1.3.1). Catalysed by ribulose-phosphate 3-epimerase: TVG0278338.
5. D-Ribulose 5-phosphate <=> D-Ribose 5-phosphate. D-Ribose 5-phosphate <=> D-Ribulose 5-phosphate (R01056, EC 5.3.1.6). Catalysed by ribose 5-phosphate isomerase A: TVG0723257.

Citrate cycle, first carbon oxidation, oxaloacetate => 2-oxoglutarate (module M00010, complete in this genome)
1. Oxaloacetate + Acetyl-CoA => Citrate. Citrate + CoA <=> Acetyl-CoA + H2O + Oxaloacetate (R00351, EC 2.3.3.1). Catalysed by citrate synthase: TVG0252956.
2. Citrate => Isocitrate. Citrate <=> cis-Aconitate + H2O (R01325, EC 4.2.1.3). Catalysed by aconitate hydratase: TVG0196114. Then: Isocitrate <=> cis-Aconitate + H2O (R01900, EC 4.2.1.3). Catalysed by aconitate hydratase: TVG0196114. Alternatively: Citrate <=> Isocitrate (R01324, EC 4.2.1.3). Catalysed by aconitate hydratase: TVG0196114.
3. Isocitrate => 2-Oxoglutarate. Isocitrate + NADP+ <=> Oxalosuccinate + NADPH + H+ (R01899, EC 1.1.1.42). Catalysed by isocitrate dehydrogenase: TVG0201218. Then: Oxalosuccinate <=> 2-Oxoglutarate + CO2 (R00268, EC 1.1.1.42). Catalysed by isocitrate dehydrogenase: TVG0201218. Alternatively: Isocitrate + NADP+ <=> 2-Oxoglutarate + CO2 + NADPH + H+ (R00267, EC 1.1.1.42). Catalysed by isocitrate dehydrogenase: TVG0201218.

Arginine biosynthesis, ornithine => arginine (module M00844, complete in this genome)
1. Carbamoyl phosphate + L-Ornithine => L-Citrulline. Carbamoyl phosphate + L-Ornithine <=> Orthophosphate + L-Citrulline (R01398, EC 2.1.3.3). Catalysed by ornithine carbamoyltransferase: TVG0283269.
2. L-Citrulline + L-Aspartate => N-(L-Arginino)succinate. ATP + L-Citrulline + L-Aspartate <=> AMP + Diphosphate + N-(L-Arginino)succinate (R01954, EC 6.3.4.5). Catalysed by argininosuccinate synthase: TVG0979194.
3. N-(L-Arginino)succinate => L-Arginine + Fumarate. N-(L-Arginino)succinate <=> Fumarate + L-Arginine (R01086, EC 4.3.2.1). Catalysed by argininosuccinate lyase: TVG0980504.

Shikimate pathway, phosphoenolpyruvate + erythrose-4P => chorismate (module M00022, partly present)
1. Phosphoenolpyruvate + D-Erythrose 4-phosphate => 2-Dehydro-3-deoxy-D-arabino-heptonate 7-phosphate. Phosphoenolpyruvate + D-Erythrose 4-phosphate + H2O <=> 2-Dehydro-3-deoxy-D-arabino-heptonate 7-phosphate + Orthophosphate (R01826, EC 2.5.1.54). Catalysed by 3-deoxy-7-phosphoheptulonate synthase: TVG1422507.
2. 2-Dehydro-3-deoxy-D-arabino-heptonate 7-phosphate => 3-Dehydroquinate. 2-Dehydro-3-deoxy-D-arabino-heptonate 7-phosphate <=> 3-Dehydroquinate + Orthophosphate (R03083, EC 4.2.3.4). Catalysed by 3-dehydroquinate synthase: TVG1384310.
3. 3-Dehydroquinate => 3-Dehydroshikimate. 3-Dehydroquinate <=> 3-Dehydroshikimate + H2O (R03084, EC 4.2.1.10). Catalysed by 3-dehydroquinate dehydratase I: TVG0199907.
4. 3-Dehydroshikimate => Shikimate. Reaction R02413. No gene is listed for this step.
5. Shikimate => Shikimate 3-phosphate. ATP + Shikimate <=> ADP + Shikimate 3-phosphate (R02412, EC 2.7.1.71). Catalysed by shikimate kinase: TVG1385893.
6. Shikimate 3-phosphate => 5-O-(1-Carboxyvinyl)-3-phosphoshikimate. Phosphoenolpyruvate + Shikimate 3-phosphate <=> Orthophosphate + 5-O-(1-Carboxyvinyl)-3-phosphoshikimate (R03460, EC 2.5.1.19). Catalysed by 3-phosphoshikimate 1-carboxyvinyltransferase: TVG1387115.
7. 5-O-(1-Carboxyvinyl)-3-phosphoshikimate => Chorismate. 5-O-(1-Carboxyvinyl)-3-phosphoshikimate <=> Chorismate + Orthophosphate (R01714, EC 4.2.3.5). Catalysed by chorismate synthase: TVG0743399.

Threonine biosynthesis, aspartate => homoserine => threonine (module M00018, partly present)
1. L-Aspartate => 4-Phospho-L-aspartate. Reaction R00480. No gene is listed for this step.
2. 4-Phospho-L-aspartate => L-Aspartate 4-semialdehyde. Reaction R02291. No gene is listed for this step.
3. L-Aspartate 4-semialdehyde => L-Homoserine. L-Homoserine + NAD+ <=> L-Aspartate 4-semialdehyde + NADH + H+ (R01773, EC 1.1.1.3). Catalysed by homoserine dehydrogenase: TVG0375766. Alternatively: L-Homoserine + NADP+ <=> L-Aspartate 4-semialdehyde + NADPH + H+ (R01775, EC 1.1.1.3). Catalysed by homoserine dehydrogenase: TVG0375766.
4. L-Homoserine => O-Phospho-L-homoserine. ATP + L-Homoserine <=> ADP + O-Phospho-L-homoserine (R01771, EC 2.7.1.39). Catalysed by homoserine kinase: TVG1060320.
5. O-Phospho-L-homoserine => L-Threonine. O-Phospho-L-homoserine + H2O <=> L-Threonine + Orthophosphate (R01466, EC 4.2.3.1). Catalysed by threonine synthase: TVG0071521, TVG0766521.

Further reactions
meso-2,6-Diaminoheptanedioate => L-Lysine. meso-2,6-Diaminoheptanedioate <=> L-Lysine + CO2 (R00451, EC 4.1.1.20). Catalysed by diaminopimelate decarboxylase: TVG0827631.
N-Succinyl-LL-2,6-diaminoheptanedioate => LL-2,6-Diaminoheptanedioate. N-Succinyl-LL-2,6-diaminoheptanedioate + H2O <=> Succinate + LL-2,6-Diaminoheptanedioate (R02734, EC 3.5.1.18). Catalysed by succinyl-diaminopimelate desuccinylase: TVG1135544.
O-Succinyl-L-homoserine => L-Cystathionine. O-Succinyl-L-homoserine + L-Cysteine <=> L-Cystathionine + Succinate (R03260, EC 2.5.1.48). Catalysed by cystathionine gamma-synthase: TVG1061416.
L-Homocysteine => L-Methionine. 5-Methyltetrahydropteroyltri-L-glutamate + L-Homocysteine <=> Tetrahydropteroyltri-L-glutamate + L-Methionine (R04405, EC 2.1.1.14). Catalysed by 5-methyltetrahydropteroyltriglutamate--homocysteine methyltransferase: TVG1176554, TVG1177590.
L-Threonine => 2-Oxobutanoate. L-Threonine <=> 2-Oxobutanoate + Ammonia (R00996, EC 4.3.1.19). Catalysed by threonine dehydratase: TVG0197397.
L-Methionine => S-Adenosyl-L-methionine. Orthophosphate + Diphosphate + S-Adenosyl-L-methionine <=> ATP + L-Methionine + H2O (R00177, EC 2.5.1.6). Catalysed by S-adenosylmethionine synthetase: TVG0012665.
L-Cystathionine => L-Cysteine. L-Cystathionine + H2O <=> L-Cysteine + Ammonia + 2-Oxobutanoate (R01001, EC 4.4.1.1). Catalysed by cystathionine gamma-lyase: TVG0183353.
D-Fructose 1,6-bisphosphate <=> D-Glyceraldehyde 3-phosphate. D-Fructose 1,6-bisphosphate <=> Glycerone phosphate + D-Glyceraldehyde 3-phosphate (R01068, EC 4.1.2.13). Catalysed by fructose 1,6-bisphosphate aldolase/phosphatase: TVG1520544.
(S)-1-Pyrroline-5-carboxylate => L-Proline. L-Proline + NADP+ <=> (S)-1-Pyrroline-5-carboxylate + NADPH + H+ (R01251, EC 1.5.1.2). Catalysed by pyrroline-5-carboxylate reductase: TVG1190495.
O-Phospho-L-serine => L-Serine. O-Phospho-L-serine + H2O <=> L-Serine + Orthophosphate (R00582, EC 3.1.3.3). Catalysed by phosphoserine phosphatase: TVG1139499.
Prephenate => Phenylpyruvate. Prephenate <=> Phenylpyruvate + H2O + CO2 (R01373, EC 4.2.1.51). Catalysed by prephenate dehydratase: TVG0891777.
Phenylpyruvate => L-Phenylalanine. L-Phenylalanine + 2-Oxoglutarate <=> Phenylpyruvate + L-Glutamate (R00694, EC 2.6.1.1, 2.6.1.9). Catalysed by aspartate aminotransferase: TVG0882679, TVG1059341; histidinol-phosphate aminotransferase: TVG0077159.
3-(4-Hydroxyphenyl)pyruvate => L-Tyrosine. L-Tyrosine + 2-Oxoglutarate <=> 3-(4-Hydroxyphenyl)pyruvate + L-Glutamate (R00734, EC 2.6.1.1, 2.6.1.9). Catalysed by aspartate aminotransferase: TVG0882679, TVG1059341; histidinol-phosphate aminotransferase: TVG0077159.
L-Arogenate => L-Phenylalanine. L-Arogenate <=> L-Phenylalanine + H2O + CO2 (R00691, EC 4.2.1.51). Catalysed by prephenate dehydratase: TVG0891777.
O-Acetyl-L-serine + Hydrogen sulfide => L-Cysteine. O-Acetyl-L-serine + Hydrogen sulfide <=> L-Cysteine + Acetate (R00897, EC 2.5.1.47). Catalysed by cysteine synthase: TVG0578372.
D-Ribose 5-phosphate => 5-Phospho-alpha-D-ribose 1-diphosphate. ATP + D-Ribose 5-phosphate <=> AMP + 5-Phospho-alpha-D-ribose 1-diphosphate (R01049, EC 2.7.6.1). Catalysed by ribose-phosphate pyrophosphokinase: TVG0201915.
3-(Imidazol-4-yl)-2-oxopropyl phosphate => L-Histidinol phosphate. L-Histidinol phosphate + 2-Oxoglutarate <=> 3-(Imidazol-4-yl)-2-oxopropyl phosphate + L-Glutamate (R03243, EC 2.6.1.9). Catalysed by histidinol-phosphate aminotransferase: TVG0077159.
L-Aspartate <=> Oxaloacetate. L-Aspartate + 2-Oxoglutarate <=> Oxaloacetate + L-Glutamate (R00355, EC 2.6.1.1). Catalysed by aspartate aminotransferase: TVG0882679, TVG1059341.
L-Aspartate => L-Asparagine. ATP + L-Aspartate + L-Glutamine + H2O <=> AMP + Diphosphate + L-Asparagine + L-Glutamate (R00578, EC 6.3.5.4). Catalysed by asparagine synthase (glutamine-hydrolysing): TVG0427721.
L-Glutamate => L-Glutamine. ATP + L-Glutamate + Ammonia <=> ADP + Orthophosphate + L-Glutamine (R00253, EC 6.3.1.2). Catalysed by glutamine synthetase: TVG1571797.
L-Glutamine => L-Glutamate. 2 L-Glutamate + NADP+ <=> L-Glutamine + 2-Oxoglutarate + NADPH + H+ (R00114, EC 1.4.1.13). Catalysed by glutamate synthase (NADPH) small chain: TVG1211894.
Glycine <=> L-Serine. 5,10-Methylenetetrahydrofolate + Glycine + H2O <=> Tetrahydrofolate + L-Serine (R00945, EC 2.1.2.1). Catalysed by glycine hydroxymethyltransferase: TVG0048225, TVG0811706.
L-Serine => Pyruvate. L-Serine <=> Pyruvate + Ammonia (R00220, EC 4.3.1.19). Catalysed by threonine dehydratase: TVG0197397.
(S)-1-Pyrroline-5-carboxylate => L-Proline. L-Proline + NAD+ <=> (S)-1-Pyrroline-5-carboxylate + NADH + H+ (R01248, EC 1.5.1.2). Catalysed by pyrroline-5-carboxylate reductase: TVG1190495.
O-Phospho-L-serine => L-Cysteine. O-Phospho-L-serine + Hydrogen sulfide <=> L-Cysteine + Orthophosphate (R07274, EC 2.5.1.47). Catalysed by cysteine synthase: TVG0578372.

Modules complete in this genome
Tryptophan biosynthesis, chorismate => tryptophan (M00023)
Citrate cycle, first carbon oxidation, oxaloacetate => 2-oxoglutarate (M00010)
Glycolysis, core module involving three-carbon compounds (M00002)
PRPP biosynthesis, ribose-5P => PRPP (M00005)
Pentose phosphate pathway, non-oxidative phase, fructose-6P => ribose-5P (M00007)
Arginine biosynthesis, ornithine => arginine (M00844)
